2702.338 (emmamglass/Gardnerella_Pangenome): Cysteine and methionine metabolism
Organism: Gardnerella vaginalis
19 reactions and 16 genes.
The model file names no subsystems; reactions are grouped by the subsystem or pathway that their identifiers have in BiGG, VMH, KEGG or MetaCyc, so a group may be only a fragment of its pathway.
The model names genes by KEGG entries, such as gva:HMPREF0424_0141. These are probably homologs, not this organism's own genes.

- Succinyl-CoA + L-Homoserine → O-Succinyl-L-homoserine + CoA in the cytosol. Homoserine O-Succinyltransferase (EC 2.3.1.46), encoded by gva:HMPREF0424_0141.
- Acetyl-CoA + L-Homoserine → O-Acetyl-L-homoserine + CoA in the cytosol. Acetyl-CoA:L-homoserine O-acetyltransferase (EC 2.3.1.31), encoded by gva:HMPREF0424_0141.
- H2S + O-Acetyl-L-homoserine → Acetate + Homocysteine in the cytosol. O-Acetyl-L-Homoserine:Hydrogen Sulfide S-(3-Amino-3-Carboxypropyl)Transferase (EC 2.5.1.49, 4.2.99.10), encoded by gva:HMPREF0424_0640.
- Homocysteine + 5-Methyltetrahydrofolate ⇌ L-Methionine + Tetrahydrofolate in the cytosol. 5-Methyltetrahydrofolate:L-homocysteine S-methyltransferase (EC 2.1.1.13), encoded by daa:AKL17_2636.
- H2O + ATP + L-Methionine → Phosphate + PPi + S-Adenosyl-L-methionine + H+ in the cytosol. Methionine Adenosyltransferase (EC 2.5.1.6), encoded by gva:HMPREF0424_0913.
- DNA cytosine + S-Adenosyl-L-methionine ⇌ DNA 5-methylcytosine + S-Adenosyl-homocysteine + H+ in the cytosol. DNA (cytosine-5-)-methyltransferase (EC 2.1.1.37), encoded by ank:AnaeK_3948.
- H2O + S-Adenosyl-homocysteine ⇌ S-Ribosylhomocysteine + Adenine in the cytosol. S-Adenosyl-L-homocysteine homocysteinylribohydrolase (EC 3.2.2.9), encoded by gva:HMPREF0424_0220.
- 5-Methylthioadenosine + H2O ⇌ 5-Methylthio-D-ribose + Adenine in the cytosol. 5'-methylthioadenosine nucleosidase (EC 3.2.2.16, 3.2.2.9), encoded by gva:HMPREF0424_0220.
- S-Ribosylhomocysteine → N-(3-Oxododecanoyl)homoserine lactone + Homocysteine in the cytosol. S-(5-deoxy-D-ribos-5-yl)-L-homocysteine homocysteine-lyase[(4S)-4,5-dihydroxypentan-2,3-dione-forming] (EC 4.4.1.21), encoded by gva:HMPREF0424_1054.
- Homocysteine + 5-Methyltetrahydropteroyltri-L-glutamate → L-Methionine + Tetrahydropteroyltri-L-glutamate in the cytosol. 5-Methyltetrahydropteroyltriglutamate---Homocysteine S-Methyltransferase (EC 2.1.1.14), encoded by gva:HMPREF0424_0934.
- (2R)-3-Sulfolactate + NAD ⇌ 3-Sulfopyruvate + NADH + H+ in the cytosol. (R)-2-hydroxyacid:NAD+ oxidoreductase (EC 1.1.1.272, 1.1.1.337), encoded by gva:HMPREF0424_0584.
- L-Cysteate + 2-Oxoglutarate ⇌ L-Glutamate + 3-Sulfopyruvate in the cytosol. L-Cysteate:2-oxoglutarate aminotransferase (EC 2.6.1.1), encoded by gva:HMPREF0424_1220.
- 3-Sulfinoalanine + 2-Oxoglutarate ⇌ 3-Sulfinopyruvate + L-Glutamate in the cytosol. 3-Sulfino-L-Alanine:2-Oxoglutarate Aminotransferase (EC 2.6.1.1), encoded by gva:HMPREF0424_1220.
- L-Glutamate + Mercaptopyruvate ⇌ 2-Oxoglutarate + L-Cysteine in the cytosol. CGT (EC 2.6.1.1, 2.6.1.3), encoded by gva:HMPREF0424_1220.
- 3-Mercaptolactate + NAD ⇌ Mercaptopyruvate + NADH + H+ in the cytosol. 3-Mercaptolactate:NAD+ oxidoreductase (EC 1.1.1.27), encoded by gva:HMPREF0424_0663.
- Acetyl-CoA + L-Serine ⇌ CoA + O-Acetyl-L-serine in the cytosol. Serine Acetyltransferase (EC 2.3.1.30), encoded by gvh:HMPREF9231_0552 or mpl:Mpal_1220.
- H2S + O-Acetyl-L-serine → Acetate + L-Cysteine in the cytosol. Cysteine Synthase (EC 2.5.1.47, 2.5.1.65), encoded by gvg:HMPREF0421_21031 or pfla:Pflav_073950.
- L-Serine ⇌ Dehydroalanine + H2O in the cytosol. L-Serine hydro-lyase (deaminating) (EC 4.3.1.17), encoded by gva:HMPREF0424_0569.
- (2R)-2-azaniumyl-4-{[(2R)-2-azaniumyl-2-carboxylatoethyl]sulfanyl}butanoate + H2O → NH3 + Pyruvate + Homocysteine in the cytosol. L-Cystathionine L-Homocysteine-Lyase (Deaminating; Pyruvate-Forming) (EC 4.4.1.8), no gene assigned.

Genes: daa:AKL17_2636, gva:HMPREF0424_0141, gvg:HMPREF0421_21031, pfla:Pflav_073950, gva:HMPREF0424_0934, gva:HMPREF0424_0220, ank:AnaeK_3948, gva:HMPREF0424_0640, gva:HMPREF0424_0913, gva:HMPREF0424_1054, gva:HMPREF0424_0584, gva:HMPREF0424_0663, gvh:HMPREF9231_0552, mpl:Mpal_1220, gva:HMPREF0424_1220, gva:HMPREF0424_0569